One subsystem of GCA_000011065.1 (dienerlab/2026_strain_course), a genome-scale metabolic model of an organism or community that the file does not name: 3 reactions and 2 genes.

1. UDP-N-acetyl-D-glucosamine 2-epimerase, EC 5.1.3.14
   H2O + UDP-N-acetylglucosamine → UDP + N-Acetyl-D-mannosamine  (cytosol)

2. UDP-N-acetyl-D-glucosamine 2-epimerase, EC 5.1.3.14
   UDP-N-acetylglucosamine ⇌ UDP-N-acetyl-D-mannosamine  (cytosol)
   Genes: AE015928_1_3010 or AE015928_1_610

3. N-acetyl-D-mannosamine N-acetylmannosaminohydrolase, EC 5.1.3.14
   H2O + UDP-N-acetyl-D-mannosamine → UDP + N-Acetyl-D-mannosamine  (cytosol)
   Genes: AE015928_1_3010 or AE015928_1_610

Subsystem: Salmonella enterica serotype O:54 O antigen biosynthesis